One subsystem of mut_unconstrained (babakml/FBA_perturbation), a genome-scale metabolic model of an organism or community that the file does not name: 6 reactions and 7 genes.
The model file names no subsystems; reactions are grouped by the subsystem or pathway that their identifiers have in BiGG, VMH, KEGG or MetaCyc, so a group may be only a fragment of its pathway.

1. homocysteine S-methyltransferase, EC 2.1.1.10
   L-Homocysteine + S-Adenosyl-L-methionine ⇌ H+ + L-Methionine + S-Adenosyl-L-homocysteine  (cytosol)
   Genes: EF2340

2. adenosylhomocysteine nucleosidase, EC 3.2.2.9
   H2O + S-Adenosyl-L-homocysteine ⇌ Adenine + S-Ribosyl-L-homocysteine  (cytosol)
   Genes: EF2694

3. methionine adenosyltransferase, EC 2.5.1.6
   H2O + ATP + L-Methionine ⇌ Diphosphate + Phosphate + S-Adenosyl-L-methionine  (cytosol)
   Genes: EF0784

4. methionine synthase, EC 2.1.1.13
   H+ + L-Methionine + 5,6,7,8-Tetrahydrofolate ⇌ 5-Methyltetrahydrofolate + L-Homocysteine  (cytosol)
   Genes: unknown gene

5. cystathionine b-lyase, EC 4.4.1.8
   Pyruvate + L-Homocysteine + Ammonium ⇌ H2O + cysth_L  (cytosol)
   Genes: EF2895 or EF0029 or EF0290

6. cystathionine g-lyase, EC 4.4.1.1
   H2O + cysth_L ⇌ 2-Oxobutanoate + L-Cysteine + Ammonium  (cytosol)
   Genes: EF3284

Genes: EF2340, EF0784, EF2694, EF3284, EF2895, EF0029, EF0290

Subsystem: Methionine Metabolism